One subsystem of Path2Models BMID000000140801, a genome-scale metabolic model of Nitratiruptor sp. (strain SB155-2): 1 reaction and 1 gene.
The model assigns no subsystems; reactions are grouped by the KEGG pathway of their KEGG reaction, so a group may be only a fragment of its pathway. Arrows are two-way because the pipeline did not curate directions.

reaction | equation | compartment | EC | gene rule | PMID
R05976_c | Dolichyl diphosphate + MNXM9288 ⇌ Protein asparagine + MNXM9308 | intracellular | 2.4.99.18 | NIS_1250 | -

Subsystem: Various types of N-glycan biosynthesis